One subsystem of AGORA2 Salmonella enterica subsp enterica serovar Typhimurium str UK 1, a genome-scale metabolic model of Salmonella enterica subsp enterica serovar Typhimurium str UK 1, version 2.01: 36 reactions and 42 genes.

reaction | equation | compartment | EC | gene rule | PMID
acyl-CoA dehydrogenase (Isobutiryl-CoA) | 2 isobutyryl-CoA(4-) + O2 → 2 2-Methylprop-2-enoyl-CoA + 2 H2O | cytosol | 1.3.8.1 | STMUK_RS01585 | -
2-Methylpropanoyl-coa[c]:(acceptor) 2,3-oxidoreductase | FAD + isobutyryl-CoA(4-) ⇌ 2-Methylprop-2-enoyl-CoA + FADH2 | cytosol | 1.3.8.1, 1.3.8.7, 1.3.99.12 | STMUK_RS04345 | -
(2S)-alpha-Leucine 2,3-aminomutase | L-leucine ⇌ (3R)-beta-Leucine | cytosol | - | WP_000367601.1 or STMUK_RS11865 | -
dihydroxy-acid dehydratase (2,3-dihydroxy-3-methylbutanoate) | (R)-2,3-Dihydroxy-3-methylbutanoate → 3-methyl-2-oxobutanoate + H2O | cytosol | 4.2.1.9 | 990282.4.3686.peg or 990282.4.4078.peg | -
3-methyl-2-oxobutanoate synthase | 3-Carboxy-3-hydroxy-4-methylpentanoate + CoA + H+ ⇌ 3-methyl-2-oxobutanoate + Acetyl-CoA + H2O | cytosol | 2.3.3.13, 4.1.3.12 | 990282.4.120.peg | -
Valine Transaminase | 2-Oxoglutarate + L-valine ⇌ 3-methyl-2-oxobutanoate + L-glutamate | cytosol | 2.6.1.42, 2.6.1.6 | 990282.4.4077_18.peg | -
Valine-pyruvate aminotransferase, reversible | Pyruvate + L-valine ⇌ 3-methyl-2-oxobutanoate + L-alanine | cytosol | 2.6.1.66 | 990282.4.3831.peg | -
Isoleucine Transaminase | 2-Oxoglutarate + L-isoleucine ⇌ 3-methyl-2-oxopentanoate + L-glutamate | cytosol | 2.6.1.42 | 990282.4.4077_18.peg | -
2-oxoisovalerate dehydrogenase (acylating; 3-methyl-2-oxopentanoate) | 3-methyl-2-oxopentanoate + CoA + NAD+ → 2-methylbutanoyl-CoA(4-) + CO2 + NADH | cytosol | 1.2.1.25 | - | -
(S)-2-methylbutanoyl-coa[c]:acceptor 2,3-oxidoreductase | 2-methylbutanoyl-CoA(4-) + FAD ⇌ 2-methylcrotonoyl-CoA(4-) + FADH2 | cytosol | 1.3.8.1, 1.3.8.7, 1.3.99.12 | STMUK_RS04345 | -
(S)-2-methylbutanoyl-CoA:oxygen 2,3-oxidoreductase | 2 2-methylbutanoyl-CoA(4-) + O2 → 2 2-methylcrotonoyl-CoA(4-) + 2 H2O | cytosol | 1.3.8.1 | STMUK_RS01585 | -
Leucine Transaminase | 2-Oxoglutarate + L-leucine ⇌ 4-methyl-2-oxopentanoate + L-glutamate | cytosol | 2.6.1.42, 2.6.1.6, 2.6.1.67 | 990282.4.4077_18.peg | -
2-oxoisovalerate dehydrogenase (acylating; 4-methyl-2-oxopentaoate) | 4-methyl-2-oxopentanoate + CoA + NAD+ ⇌ CO2 + Isovaleryl-CoA + NADH | cytosol | 1.2.1.25 | - | -
3 hydroxyisobutyrate dehydrogenase | 3-hydroxy-2-methylpropanoate + NAD+ → 2-methyl-3-oxopropanoate + H+ + NADH | cytosol | 1.1.1.31 | WP_000206958.1 or (STMUK_RS20065 or STMUK_RS12260) or WP_000206958.1 | -
methylmalonate-semialdehyde dehydrogenase | 2-methyl-3-oxopropanoate + CoA + NAD+ → CO2 + NADH + Propanoyl-CoA | cytosol | 1.2.1.27 | STMUK_RS22300 | -
(2R,3S)-3-methylmalate:NAD+ oxidoreductase | D-erythro-3-Methylmalate + NAD+ → 2-Oxobutanoate + CO2 + NADH | cytosol | - | 990282.4.119.peg | -
(S)-2-Aceto-2-hydroxybutanoate pyruvate-lyase (carboxylating) | 2-Oxobutanoate + Hydroxy ethyl Thiamin diphosphate ⇌ (S)-2-Aceto-2-hydroxybutanoate + Thiamine diphosphate | cytosol | 2.2.1.6 | 990282.4.122_6.peg or 990282.4.123_7.peg or 990282.4.3970_7.peg or 990282.4.3971_6.peg or 990282.4.4075_6.peg or 990282.4.4076_7.peg | -
(S)-2-Aceto-2-hydroxybutanoate isomerase | (S)-2-Aceto-2-hydroxybutanoate ⇌ (R)-3-Hydroxy-3-methyl-2-oxopentanoate | cytosol | 1.1.1.86, 5.4.99.3 | (STMUK_RS19710 or WP_000024948.1) or (STMUK_RS19710 or WP_000024948.1) | -
(R)-2,3-Dihydroxy-3-methylpentanoate:NADP+ oxidoreductase | (R)-2,3-Dihydroxy-3-methylpentanoate + NADP+ ⇌ (R)-3-Hydroxy-3-methyl-2-oxopentanoate + H+ + NADPH | cytosol | 1.1.1.86 | (STMUK_RS19710 or WP_000024948.1) or (STMUK_RS19710 or WP_000024948.1) | -
ketol-acid reductoisomerase (2-Acetolactate) | (S)-2-Aceto-2-hydroxybutanoate + H+ + NADPH ⇌ (R)-2,3-Dihydroxy-3-methylpentanoate + NADP+ | cytosol | 1.1.1.86 | 990282.4.4083.peg | -
Dihydroxy-acid dehydratase (2,3-dihydroxy-3-methylpentanoate) | (R)-2,3-Dihydroxy-3-methylpentanoate → 3-methyl-2-oxopentanoate + H2O | cytosol | 4.2.1.9 | 990282.4.3686.peg or 990282.4.4078.peg | -
pyruvatethiamin diphosphate acetaldehydetransferase | H+ + Pyruvate + Thiamine diphosphate → CO2 + Hydroxy ethyl Thiamin diphosphate | cytosol | 2.2.1.6 | STMUK_RS12355 or ((STMUK_RS00590 or STMUK_RS19670 or STMUK_RS19140) and (STMUK_RS19135 or STMUK_RS00595 or STMUK_RS19675 or WP_001563086.1)) or STMUK_RS00775 or WP_000168439.1 or STMUK_RS12355 | -
2-Acetolactate pyruvate-lyase (carboxylating) | (S)-2-Acetolactate + Thiamine diphosphate ⇌ Hydroxy ethyl Thiamin diphosphate + Pyruvate | cytosol | 2.2.1.6 | 990282.4.122_6.peg or 990282.4.123_7.peg or 990282.4.3970_7.peg or 990282.4.3971_6.peg or 990282.4.4075_6.peg or 990282.4.4076_7.peg | -
acetolactate synthase | H+ + 2 Pyruvate → (S)-2-Acetolactate + CO2 | cytosol | 2.2.1.6 | WP_000168439.1 | -
(S)-2-Acetolactate isomerase | (S)-2-Acetolactate ⇌ 2-Oxo-3-hydroxyisovalerate | cytosol | 5.4.99.3, 1.1.1.86 | 990282.4.4083.peg | -
ketol-acid reductoisomerase (2,3-dihydroxy-3-methylbutanoate) | (R)-2,3-Dihydroxy-3-methylbutanoate + NADP+ ⇌ 2-Oxo-3-hydroxyisovalerate + H+ + NADPH | cytosol | 1.1.1.86 | 990282.4.4083.peg | -
ketol-acid reductoisomerase (2,3-dihydroxy-3-methylbutanoate) | (R)-2,3-Dihydroxy-3-methylbutanoate + NADP+ ⇌ (S)-2-Acetolactate + H+ + NADPH | cytosol | 1.1.1.86 | 990282.4.4083.peg | -
Lipoamide synthase | S-Acetyldihydrolipoamide + Thiamine diphosphate → Hydroxy ethyl Thiamin diphosphate + lipoamide | cytosol | 1.2.4.1 | STMUK_RS00775 | -
3-isopropylmalate dehydrogenase (EC 1.1.1.85) | 3-Carboxy-2-hydroxy-4-methylpentanoate + NAD+ ⇌ 3-Carboxy-4-methyl-2-oxopentanoate + H+ + NADH | cytosol | 1.1.1.85 | 990282.4.119.peg | -
2-Oxo-4-methyl-3-carboxypentanoate decarboxylation | 3-Carboxy-4-methyl-2-oxopentanoate + H+ → 4-methyl-2-oxopentanoate + CO2 | cytosol | 1.1.1.85 | - | -
3-isopropylmalate dehydratase | 3-Carboxy-2-hydroxy-4-methylpentanoate ⇌ 2-Isopropylmaleate + H2O | cytosol | 4.2.1.33 | 990282.4.117_16.peg or 990282.4.118_15.peg or 990282.4.351_15.peg or 990282.4.352_16.peg | -
2-isopropylmalate hydratase | 2-Isopropylmaleate + H2O ⇌ 3-Carboxy-3-hydroxy-4-methylpentanoate | cytosol | 4.2.1.33 | 990282.4.117_16.peg or 990282.4.118_15.peg or 990282.4.351_15.peg or 990282.4.352_16.peg | -
2-Methylacetyl-CoA thiolase | 2-methylacetoacetyl-CoA(4-) + CoA → Acetyl-CoA + Propanoyl-CoA | cytosol | 2.3.1.16 | STMUK_RS12265 or STMUK_RS20060 or WP_001248125.1 or WP_000438778.1 | -
(2R,3S)-2-methylmalyl-CoA hydro-lyase (2-methylfumaryl-CoA-forming) | L-erythro-3-Methylmalyl-CoA ⇌ H2O + H+ + Mesaconyl-CoA | cytosol | - | STMUK_RS20065 or STMUK_RS12260 | -
methylmalonate-semialdehyde dehydrogenase (propanol) | CoA + NAD+ + Propanal → H+ + NADH + Propanoyl-CoA | cytosol | 1.2.1.27 | STMUK_RS10565 | -
methylmalonate-semialdehyde dehydrogenase (malonic semialdehyde) | CoA + 3-oxopropanoate + NAD+ → Acetyl-CoA + CO2 + NADH | cytosol | 1.2.1.27 | STMUK_RS22300 | -

Genes: STMUK_RS19710, WP_000024948.1, STMUK_RS04345, 990282.4.120.peg, 990282.4.122_6.peg, 990282.4.123_7.peg, 990282.4.3970_7.peg, 990282.4.3971_6.peg, 990282.4.4075_6.peg, 990282.4.4076_7.peg, WP_000168439.1, STMUK_RS12355, STMUK_RS00590, STMUK_RS19670, STMUK_RS19140, STMUK_RS19135, STMUK_RS00595, STMUK_RS19675, WP_001563086.1, STMUK_RS00775, STMUK_RS01585, 990282.4.4083.peg, WP_000367601.1, STMUK_RS11865, 990282.4.3686.peg, 990282.4.4078.peg, WP_000206958.1, STMUK_RS20065, STMUK_RS12260, 990282.4.4077_18.peg, 990282.4.119.peg, 990282.4.117_16.peg, 990282.4.118_15.peg, 990282.4.351_15.peg, 990282.4.352_16.peg, STMUK_RS12265, STMUK_RS20060, WP_001248125.1, WP_000438778.1, STMUK_RS22300, STMUK_RS10565, 990282.4.3831.peg

Subsystem: Valine, leucine, and isoleucine metabolism